# Metabolic pathways - Endosymbiont of Acanthamoeba sp. UWC8 (part 3 of 3)
KEGG pathway eaa01100
Organism: Endosymbiont of Acanthamoeba sp. UWC8 (Prokaryotes > Bacteria > Alphaproteobacteria > unclassified Holosporaceae)
Projected from a reference pathway through KEGG orthologs, so not all of it need apply to this organism.

## Further reactions
- Glycine <=> 5-Aminolevulinate. Succinyl-CoA + Glycine <=> 5-Aminolevulinate + CoA + CO2 (R00830, EC 2.3.1.37). Catalysed by 5-aminolevulinate synthase: I862_01820.
- N-(L-Arginino)succinate <=> L-Arginine + Fumarate. N-(L-Arginino)succinate <=> Fumarate + L-Arginine (R01086, EC 4.3.2.1). Catalysed by argininosuccinate lyase: I862_06735.
- Anthraniloyl-CoA <=> 2-Methylquinolin-4-ol. Anthraniloyl-CoA + 2 Malonyl-CoA <=> 2-Methylquinolin-4-ol + 3 CO2 + 3 CoA (R12049, EC 2.3.1.-). Catalysed by acyl carrier protein: I862_00285.
- Shikimate <=> Shikimate 3-phosphate. ATP + Shikimate <=> ADP + Shikimate 3-phosphate (R02412, EC 2.7.1.71). Catalysed by shikimate kinase: I862_05930.
- Adenosine <=> Inosine. Adenosine + H2O <=> Inosine + Ammonia (R01560, EC 3.5.4.4). Catalysed by purine-nucleoside/S-methyl-5'-thioadenosine phosphorylase / adenosine deaminase: I862_06470.
- Inosine <=> Hypoxanthine. Inosine + Orthophosphate <=> Hypoxanthine + alpha-D-Ribose 1-phosphate (R01863, EC 2.4.2.1). Catalysed by purine-nucleoside/S-methyl-5'-thioadenosine phosphorylase / adenosine deaminase: I862_06470.
- Thiamine <=> Thiamin diphosphate. ATP + Thiamine <=> AMP + Thiamin diphosphate (R00619, EC 2.7.6.2). Catalysed by thiamine pyrophosphokinase: I862_03485.
- Ammonia <=> L-Glutamine. ATP + L-Glutamate + Ammonia <=> ADP + Orthophosphate + L-Glutamine (R00253, EC 6.3.1.2). Catalysed by glutamine synthetase: I862_01885, I862_06800.
- N-(5-Phospho-D-ribosyl)anthranilate <=> 1-(2-Carboxyphenylamino)-1-deoxy-D-ribulose 5-phosphate (R03509, EC 5.3.1.24). Catalysed by phosphoribosylanthranilate isomerase: I862_01280.
- (2R)-3-Sulfolactate <=> 3-Sulfopyruvate. (2R)-3-Sulfolactate + NAD+ <=> 3-Sulfopyruvate + NADH + H+ (R07136, EC 1.1.1.37). Catalysed by malate dehydrogenase: I862_00315.
- L-Tyrosine <=> 3-(4-Hydroxyphenyl)pyruvate. L-Tyrosine + 2-Oxoglutarate <=> 3-(4-Hydroxyphenyl)pyruvate + L-Glutamate (R00734, EC 2.6.1.1). Catalysed by aspartate aminotransferase: I862_06270.
- Acetoacetate <=> (R)-3-Hydroxybutanoate. (R)-3-Hydroxybutanoate + NAD+ <=> Acetoacetate + NADH + H+ (R01361, EC 1.1.1.30). Catalysed by 3-hydroxybutyrate dehydrogenase: I862_06220.
- Dihydrolipoylprotein <=> Lipoylprotein. Dihydrolipoylprotein + NAD+ <=> Lipoylprotein + NADH + H+ (R03815, EC 1.8.1.4). Catalysed by dihydrolipoyl dehydrogenase: I862_00755, I862_05115.
- UDP-alpha-D-galactose <=> UDP-glucose. UDP-glucose <=> UDP-alpha-D-galactose (R00291, EC 5.1.3.2). Catalysed by UDP-glucose 4-epimerase: I862_03665.
- 1-Acyl-sn-glycerol 3-phosphate <=> Phosphatidate. Phosphatidate + CoA <=> 1-Acyl-sn-glycerol 3-phosphate + Acyl-CoA (R02241, EC 2.3.1.51). Catalysed by 1-acyl-sn-glycerol-3-phosphate acyltransferase: I862_05720.
- Phenylpyruvate <=> L-Phenylalanine. L-Phenylalanine + 2-Oxoglutarate <=> Phenylpyruvate + L-Glutamate (R00694, EC 2.6.1.1). Catalysed by aspartate aminotransferase: I862_06270.
- Succinate semialdehyde <=> Succinate. Succinate semialdehyde + NAD+ + H2O <=> Succinate + NADH + H+ (R00713, EC 1.2.1.16). Catalysed by succinate-semialdehyde dehydrogenase / glutarate-semialdehyde dehydrogenase: I862_01175.
- Succinate semialdehyde <=> Succinate. Succinate semialdehyde + NADP+ + H2O <=> Succinate + NADPH + H+ (R00714, EC 1.2.1.16, 1.2.1.79). Catalysed by succinate-semialdehyde dehydrogenase / glutarate-semialdehyde dehydrogenase: I862_01175.
- Ubiquinone + NADH + H+ => Ubiquinol + NAD+. Ubiquinone + NADH + H+ + 4 H+ <=> Ubiquinol + NAD+ + 4 H+ (R11945, EC 7.1.1.2). Catalysed by NADH-quinone oxidoreductase subunit A: I862_02260; NADH-quinone oxidoreductase subunit B: I862_02255; NADH-quinone oxidoreductase subunit C: I862_06755; NADH-quinone oxidoreductase subunit D: I862_06135; NADH-quinone oxidoreductase subunit E: I862_06140; NADH-quinone oxidoreductase subunit F: I862_05975; NADH-quinone oxidoreductase subunit G: I862_01530; NADH-quinone oxidoreductase subunit H: I862_00290; NADH-quinone oxidoreductase subunit J: I862_02960; NADH-quinone oxidoreductase subunit K: I862_02955; NADH-quinone oxidoreductase subunit L: I862_02950; NADH-quinone oxidoreductase subunit M: I862_02945; NADH-quinone oxidoreductase subunit N: I862_02940; NADH dehydrogenase (ubiquinone) Fe-S protein 8: I862_06185.
- D-Ribose 5-phosphate <=> 5-Phospho-alpha-D-ribose 1-diphosphate. ATP + D-Ribose 5-phosphate <=> AMP + 5-Phospho-alpha-D-ribose 1-diphosphate (R01049, EC 2.7.6.1). Catalysed by ribose-phosphate pyrophosphokinase: I862_06520.
- 2-Oxoadipate <=> Glutaryl-CoA. 2-Oxoadipate + CoA + NAD+ <=> Glutaryl-CoA + CO2 + NADH + H+ (R01933, EC 1.2.1.-). Catalysed by dihydrolipoyl dehydrogenase: I862_00755, I862_05115; 2-oxoglutarate dehydrogenase E2 component (dihydrolipoamide succinyltransferase): I862_00765.
- Malonyl-[acyl-carrier protein] + Hexadecanoyl-[acp] <=> 3-Oxostearoyl-[acp]. Hexadecanoyl-[acp] + Malonyl-[acyl-carrier protein] <=> 3-Oxostearoyl-[acp] + Acyl-carrier protein + CO2 (R07762, EC 2.3.1.179). Catalysed by 3-oxoacyl-[acyl-carrier-protein] synthase II: I862_00280.
- 3-Oxostearoyl-[acp] <=> (3R)-3-Hydroxyoctadecanoyl-[acyl-carrier protein]. 3-Oxostearoyl-[acp] + NADPH + H+ <=> (3R)-3-Hydroxyoctadecanoyl-[acyl-carrier protein] + NADP+ (R07763, EC 1.1.1.100). Catalysed by 3-oxoacyl-[acyl-carrier protein] reductase: I862_03420.
- (3R)-3-Hydroxyoctadecanoyl-[acyl-carrier protein] <=> (2E)-Octadecenoyl-[acp]. (3R)-3-Hydroxyoctadecanoyl-[acyl-carrier protein] <=> (2E)-Octadecenoyl-[acp] + H2O (R07764, EC 2.3.1.-, 4.2.1.-). Catalysed by 3-hydroxyacyl-[acyl-carrier-protein] dehydratase: fabZ.
- (2E)-Octadecenoyl-[acp] <=> Octadecanoyl-[acyl-carrier protein]. (2E)-Octadecenoyl-[acp] + NADH + H+ <=> Octadecanoyl-[acyl-carrier protein] + NAD+ (R07765, EC 1.3.1.9). Catalysed by enoyl-[acyl-carrier protein] reductase I: I862_05595.
- CoA <=> Acyl-carrier protein. CoA + Apo-[acyl-carrier protein] <=> Adenosine 3',5'-bisphosphate + Acyl-carrier protein (R01625, EC 2.7.8.7). Catalysed by holo-[acyl-carrier protein] synthase: I862_05505.
- Acetoacetyl-CoA <=> Acetoacetate. Succinyl-CoA + Acetoacetate <=> Succinate + Acetoacetyl-CoA (R00410, EC 2.8.3.5). Catalysed by 3-oxoacid CoA-transferase subunit A: I862_05520; 3-oxoacid CoA-transferase subunit B: I862_05515.
- (R)-3-Hydroxybutanoyl-CoA <=> Poly-beta-hydroxybutyrate. n (R)-3-Hydroxybutanoyl-CoA <=> Poly-beta-hydroxybutyrate + n CoA (R04254, EC 2.3.1.304). Catalysed by poly[(R)-3-hydroxyalkanoate] polymerase subunit PhaC: I862_03265, I862_03480.
- 2-Oxoglutarate <=> L-Glutamate. L-Glutamate + NAD+ + H2O <=> 2-Oxoglutarate + Ammonia + NADH + H+ (R00243, EC 1.4.1.2). Catalysed by glutamate dehydrogenase: I862_05140.
- (4R)-4-Hydroxy-2-oxoglutarate <=> L-erythro-4-Hydroxyglutamate. L-erythro-4-Hydroxyglutamate + 2-Oxoglutarate <=> (4R)-4-Hydroxy-2-oxoglutarate + L-Glutamate (R05052, EC 2.6.1.1). Catalysed by aspartate aminotransferase: I862_06270.
- Pyridoxine <=> Pyridoxine phosphate. ATP + Pyridoxine <=> ADP + Pyridoxine phosphate (R01909, EC 2.7.1.35). Catalysed by pyridoxine kinase: I862_04035.
- alpha-D-Ribose 1,2-cyclic phosphate 5-phosphate <=> D-Ribose 1,5-bisphosphate. alpha-D-Ribose 1,2-cyclic phosphate 5-phosphate + H2O <=> D-Ribose 1,5-bisphosphate (R10205, EC 3.1.4.55). Catalysed by phosphoribosyl 1,2-cyclic phosphate phosphodiesterase: I862_06005.
- Pyruvate <=> Acetyl-CoA. Pyruvate + CoA + NAD+ <=> Acetyl-CoA + CO2 + NADH + H+ (R00209, EC 1.2.1.104). Catalysed by pyruvate dehydrogenase E1 component subunit alpha: I862_06645; pyruvate dehydrogenase E1 component subunit beta: I862_06655; dihydrolipoyl dehydrogenase: I862_00755, I862_05115; pyruvate dehydrogenase E2 component (dihydrolipoyllysine-residue acetyltransferase): I862_05110.
- L-Cysteate <=> 3-Sulfopyruvate. L-Cysteate + 2-Oxoglutarate <=> 3-Sulfopyruvate + L-Glutamate (R02433, EC 2.6.1.1). Catalysed by aspartate aminotransferase: I862_06270.
- D-Alanine <=> D-Alanyl-D-alanine. ATP + 2 D-Alanine <=> ADP + Orthophosphate + D-Alanyl-D-alanine (R01150, EC 6.3.2.4). Catalysed by D-alanine-D-alanine ligase: ddl (I862_01880).
- 3-Sulfinylpyruvate <=> 3-Sulfino-L-alanine. 3-Sulfino-L-alanine + 2-Oxoglutarate <=> 3-Sulfinylpyruvate + L-Glutamate (R02619, EC 2.6.1.1). Catalysed by aspartate aminotransferase: I862_06270.
- L-Cysteine + [Enzyme]-cysteine <=> [Enzyme]-S-sulfanylcysteine. [Enzyme]-cysteine + L-Cysteine <=> [Enzyme]-S-sulfanylcysteine + L-Alanine (R07460, EC 2.8.1.7). Catalysed by cysteine desulfurase: I862_06295, I862_06300.
- Mercaptopyruvate <=> L-Cysteine. L-Cysteine + 2-Oxoglutarate <=> Mercaptopyruvate + Glutamate (R00896, EC 2.6.1.1). Catalysed by aspartate aminotransferase: I862_06270.
- 2-Oxoglutarate <=> Succinyl-CoA. 2-Oxoglutarate + CoA + NAD+ <=> Succinyl-CoA + CO2 + NADH + H+ (R08549, EC 1.2.1.105). Catalysed by 2-oxoglutarate dehydrogenase E1 component: I862_00770; dihydrolipoyl dehydrogenase: I862_00755, I862_05115; 2-oxoglutarate dehydrogenase E2 component (dihydrolipoamide succinyltransferase): I862_00765.
- Itaconate <=> Itaconyl-CoA. ATP + Itaconate + CoA <=> ADP + Orthophosphate + Itaconyl-CoA (R02404, EC 6.2.1.5). Catalysed by succinyl-CoA synthetase alpha subunit: I862_01915; succinyl-CoA synthetase beta subunit: I862_01910.
- GTP <=> Guanosine 3'-diphosphate 5'-triphosphate. ATP + GTP <=> AMP + Guanosine 3'-diphosphate 5'-triphosphate (R00429, EC 2.7.6.5). Catalysed by GTP diphosphokinase / guanosine-3',5'-bis(diphosphate) 3'-diphosphatase: I862_03250.
- Guanosine 3'-diphosphate 5'-triphosphate <=> Guanosine 3',5'-bis(diphosphate). Guanosine 3'-diphosphate 5'-triphosphate + H2O <=> Guanosine 3',5'-bis(diphosphate) + Orthophosphate (R03409, EC 3.6.1.11, 3.6.1.40). Catalysed by exopolyphosphatase / guanosine-5'-triphosphate,3'-diphosphate pyrophosphatase: I862_05045.
- Guanosine 3',5'-bis(diphosphate) <=> GDP. Guanosine 3',5'-bis(diphosphate) + H2O <=> GDP + Diphosphate (R00336, EC 3.1.7.2). Catalysed by GTP diphosphokinase / guanosine-3',5'-bis(diphosphate) 3'-diphosphatase: I862_03250.
- dGTP <=> Deoxyguanosine. dGTP + H2O <=> Deoxyguanosine + Triphosphate (R01856, EC 3.1.5.1). Catalysed by dGTPase: I862_04090.
- Folinic acid <=> 5,10-Methenyltetrahydrofolate. ATP + Folinic acid + H+ <=> ADP + Orthophosphate + 5,10-Methenyltetrahydrofolate (R02301, EC 6.3.3.2). Catalysed by 5-formyltetrahydrofolate cyclo-ligase: I862_01560.
- Tetrahydrofolate <=> 10-Formyltetrahydrofolate. L-Methionyl-tRNA + 10-Formyltetrahydrofolate <=> Tetrahydrofolate + N-Formylmethionyl-tRNA (R03940, EC 2.1.2.9). Catalysed by methionyl-tRNA formyltransferase: fmt (I862_07005).
- Adenosine <=> Adenine. Adenosine + Orthophosphate <=> Adenine + alpha-D-Ribose 1-phosphate (R01561, EC 2.4.2.1). Catalysed by purine-nucleoside/S-methyl-5'-thioadenosine phosphorylase / adenosine deaminase: I862_06470.
- dADP <=> dAMP. ATP + dAMP <=> ADP + dADP (R01547, EC 2.7.4.3). Catalysed by adenylate kinase: I862_05790.
- Dimethylallyl diphosphate <=> tRNA containing 6-isopentenyladenosine. Dimethylallyl diphosphate + tRNA adenine <=> Diphosphate + tRNA containing 6-isopentenyladenosine (R01122, EC 2.5.1.75). Catalysed by tRNA dimethylallyltransferase: miaA (I862_01455).
- D-Fructose 1-phosphate <=> Glycerone phosphate. D-Fructose 1-phosphate <=> Glycerone phosphate + D-Glyceraldehyde (R02568, EC 4.1.2.13). Catalysed by fructose-bisphosphate aldolase, class I: I862_03435.
- CTP <=> CMP. CTP + H2O <=> CMP + Diphosphate (R00515, EC 3.6.1.-). Catalysed by nucleoside triphosphate pyrophosphatase: I862_01900.
- CDP <=> CMP. ATP + CMP <=> ADP + CDP (R00512, EC 2.7.4.25). Catalysed by CMP/dCMP kinase: I862_07615.
- dUDP <=> dUMP. ATP + dUMP <=> ADP + dUDP (R02098, EC 2.7.4.9). Catalysed by dTMP kinase: I862_00640.
- dUMP <=> dCMP. dCMP + H2O <=> dUMP + Ammonia (R01663, EC 3.5.4.12). Catalysed by dCMP deaminase: I862_03310.
- L-Serine <=> 5,10-Methylenetetrahydromethanopterin. L-Serine + 5,6,7,8-Tetrahydromethanopterin <=> 5,10-Methylenetetrahydromethanopterin + Glycine + H2O (R09099, EC 2.1.2.1). Catalysed by glycine hydroxymethyltransferase: I862_05945.
- N-Acetyl-D-glucosamine <=> N-Acetyl-alpha-D-glucosamine 1-phosphate. N-Acetyl-D-glucosamine + ATP <=> N-Acetyl-alpha-D-glucosamine 1-phosphate + ADP (R08968, EC 2.7.1.162, 2.7.1.-). Catalysed by N-acetylmuramate 1-kinase: I862_00685.
- Chitobiose <=> N-Acetyl-D-glucosamine. Chitobiose + H2O <=> 2 N-Acetyl-D-glucosamine (R00022, EC 3.2.1.52). Catalysed by beta-N-acetylhexosaminidase: I862_05280, I862_05640.
- Uroporphyrinogen I <=> Coproporphyrinogen I. Uroporphyrinogen I <=> Coproporphyrinogen I + 4 CO2 (R04972, EC 4.1.1.37). Catalysed by uroporphyrinogen decarboxylase: I862_06880.
- UMP <=> UTP. UTP + H2O <=> UMP + Diphosphate (R00662, EC 3.6.1.-). Catalysed by nucleoside triphosphate pyrophosphatase: I862_01900.
- Thiamin diphosphate <=> Thiamin triphosphate. Thiamin diphosphate + ADP <=> Thiamin triphosphate + AMP (R11319, EC 2.7.4.3). Catalysed by adenylate kinase: I862_05790.
- Menaquinone <=> Menaquinol. Menaquinone + H+ + NADH <=> Menaquinol + NAD+ (R02964, EC 1.6.5.2). Catalysed by NAD(P)H dehydrogenase (quinone): I862_01535, I862_06650.
- 2-Polyprenyl-6-methoxyphenol <=> 2-Polyprenyl-6-methoxy-1,4-benzoquinone. 2-Polyprenyl-6-methoxyphenol + Oxygen <=> 2-Polyprenyl-6-methoxy-1,4-benzoquinone + H2O (R08773, EC 1.14.13.-). Catalysed by 2-octaprenyl-6-methoxyphenol hydroxylase: I862_02595.
- 2-Polyprenyl-6-methoxy-1,4-benzoquinone <=> 2-Polyprenyl-3-methyl-6-methoxy-1,4-benzoquinone. 2-Polyprenyl-6-methoxy-1,4-benzoquinone + S-Adenosyl-L-methionine <=> 2-Polyprenyl-3-methyl-6-methoxy-1,4-benzoquinone + S-Adenosyl-L-homocysteine (R08774). Catalysed by demethylmenaquinone methyltransferase / 2-methoxy-6-polyprenyl-1,4-benzoquinol methylase: I862_03080.
- 2-Polyprenyl-3-methyl-6-methoxy-1,4-benzoquinone <=> 2-Polyprenyl-3-methyl-5-hydroxy-6-methoxy-1,4-benzoquinone. 2-Polyprenyl-3-methyl-6-methoxy-1,4-benzoquinone + Reduced acceptor + Oxygen <=> 2-Polyprenyl-3-methyl-5-hydroxy-6-methoxy-1,4-benzoquinone + Acceptor + H2O (R08775, EC 1.14.13.-). Catalysed by 3-demethoxyubiquinol 3-hydroxylase: I862_00465.
- Links Ubiquinol and Ubiquinone. 2 Ubiquinol + Oxygen + 4 H+ <=> 2 Ubiquinone + 2 H2O + 4 H+ (R11325, EC 7.1.1.7). Catalysed by cytochrome bd ubiquinol oxidase subunit I: I862_04780; cytochrome bd ubiquinol oxidase subunit II: I862_04775.
- meso-2,6-Diaminoheptanedioate <=> UDP-N-acetylmuramoyl-L-alanyl-gamma-D-glutamyl-meso-2,6-diaminopimelate. ATP + UDP-N-acetylmuramoyl-L-alanyl-D-glutamate + meso-2,6-Diaminoheptanedioate <=> ADP + Orthophosphate + UDP-N-acetylmuramoyl-L-alanyl-gamma-D-glutamyl-meso-2,6-diaminopimelate (R02788, EC 6.3.2.13). Catalysed by UDP-N-acetylmuramoyl-L-alanyl-D-glutamate--2,6-diaminopimelate ligase: murE (I862_01330).
- UDP-N-acetylmuramoyl-L-alanyl-gamma-D-glutamyl-meso-2,6-diaminopimelate <=> UDP-N-acetylmuramoyl-L-alanyl-D-glutamyl-6-carboxy-L-lysyl-D-alanyl-D-alanine. ATP + UDP-N-acetylmuramoyl-L-alanyl-gamma-D-glutamyl-meso-2,6-diaminopimelate + D-Alanyl-D-alanine <=> ADP + Orthophosphate + UDP-N-acetylmuramoyl-L-alanyl-D-glutamyl-6-carboxy-L-lysyl-D-alanyl-D-alanine (R04617, EC 6.3.2.10). Catalysed by UDP-N-acetylmuramoyl-tripeptide--D-alanyl-D-alanine ligase: I862_03970.
- UDP-N-acetylmuramoyl-L-alanyl-D-glutamyl-6-carboxy-L-lysyl-D-alanyl-D-alanine <=> Undecaprenyl-diphospho-N-acetylmuramoyl-L-alanyl-D-glutamyl-meso-2,6-diaminopimeloyl-D-alanyl-D-alanine. UDP-N-acetylmuramoyl-L-alanyl-D-glutamyl-6-carboxy-L-lysyl-D-alanyl-D-alanine + di-trans,poly-cis-Undecaprenyl phosphate <=> UMP + Undecaprenyl-diphospho-N-acetylmuramoyl-L-alanyl-D-glutamyl-meso-2,6-diaminopimeloyl-D-alanyl-D-alanine (R05630, EC 2.7.8.13). Catalysed by phospho-N-acetylmuramoyl-pentapeptide-transferase: mraY (I862_07170).
- Undecaprenyl-diphospho-N-acetylmuramoyl-L-alanyl-D-glutamyl-meso-2,6-diaminopimeloyl-D-alanyl-D-alanine <=> Undecaprenyl-diphospho-N-acetylmuramoyl-(N-acetylglucosamine)-L-alanyl-D-glutamyl-meso-2,6-diaminopimeloyl-D-alanyl-D-alanine. Undecaprenyl-diphospho-N-acetylmuramoyl-L-alanyl-D-glutamyl-meso-2,6-diaminopimeloyl-D-alanyl-D-alanine + UDP-N-acetyl-alpha-D-glucosamine <=> Undecaprenyl-diphospho-N-acetylmuramoyl-(N-acetylglucosamine)-L-alanyl-D-glutamyl-meso-2,6-diaminopimeloyl-D-alanyl-D-alanine + UDP (R05032, EC 2.4.1.227). Catalysed by UDP-N-acetylglucosamine--N-acetylmuramyl-(pentapeptide) pyrophosphoryl-undecaprenol N-acetylglucosamine transferase: murG (I862_02670).
- NAD+ <=> NADP+. ATP + NAD+ <=> ADP + NADP+ (R00104, EC 2.7.1.23). Catalysed by NAD+ kinase: I862_01440.
- dGDP <=> dGMP. ATP + dGMP <=> ADP + dGDP (R02090, EC 2.7.4.8). Catalysed by guanylate kinase: gmk.
- dCDP <=> dCMP. ATP + dCMP <=> ADP + dCDP (R01665, EC 2.7.4.25). Catalysed by CMP/dCMP kinase: I862_07615.
- L-Alanine <=> D-Alanine (R00401, EC 5.1.1.1). Catalysed by alanine racemase: alr (I862_03070).
- Pyridoxamine phosphate <=> Pyridoxamine. ATP + Pyridoxamine <=> ADP + Pyridoxamine phosphate (R02493, EC 2.7.1.35). Catalysed by pyridoxine kinase: I862_04035.
- dTTP <=> dTMP. dTTP + H2O <=> dTMP + Diphosphate (R11323, EC 3.6.1.-). Catalysed by nucleoside triphosphate pyrophosphatase: I862_01900.
- Biotin <=> Biotinyl-5'-AMP. ATP + Biotin <=> Diphosphate + Biotinyl-5'-AMP (R01074, EC 6.3.4.15). Catalysed by BirA family transcriptional regulator, biotin operon repressor / biotin---[acetyl-CoA-carboxylase] ligase: I862_02935.
- Biotinyl-5'-AMP <=> Holo-[carboxylase]. Biotinyl-5'-AMP + Apo-[carboxylase] <=> AMP + Holo-[carboxylase] (R05145, EC 6.3.4.15). Catalysed by BirA family transcriptional regulator, biotin operon repressor / biotin---[acetyl-CoA-carboxylase] ligase: I862_02935.
- 3'-Phosphoadenylyl sulfate <=> Adenylyl sulfate. 3'-Phosphoadenylyl sulfate + H2O <=> Adenylyl sulfate + Orthophosphate (R00508, EC 3.1.3.7). Catalysed by 3'(2'), 5'-bisphosphate nucleotidase: I862_00920.
- sn-Glycerol 3-phosphate <=> Glycerone phosphate. sn-Glycerol 3-phosphate + NAD+ <=> Glycerone phosphate + NADH + H+ (R00842, EC 1.1.1.94). Catalysed by glycerol-3-phosphate dehydrogenase (NAD(P)+): gpsA (I862_01810).
- sn-Glycerol 3-phosphate <=> Glycerone phosphate. sn-Glycerol 3-phosphate + NADP+ <=> Glycerone phosphate + NADPH + H+ (R00844, EC 1.1.1.94). Catalysed by glycerol-3-phosphate dehydrogenase (NAD(P)+): gpsA.
- sn-Glycerol 3-phosphate <=> 1-Acyl-sn-glycerol 3-phosphate. Acyl phosphate + sn-Glycerol 3-phosphate <=> 1-Acyl-sn-glycerol 3-phosphate + Orthophosphate (R12241, EC 2.3.1.275). Catalysed by acyl phosphate:glycerol-3-phosphate acyltransferase: I862_06975.
- CDP-diacylglycerol <=> Phosphatidylglycerophosphate. CDP-diacylglycerol + sn-Glycerol 3-phosphate <=> CMP + Phosphatidylglycerophosphate (R01801, EC 2.7.8.5). Catalysed by CDP-diacylglycerol---glycerol-3-phosphate 3-phosphatidyltransferase: I862_01660.
- Phosphatidylglycerophosphate <=> Phosphatidylglycerol. Phosphatidylglycerophosphate + H2O <=> Phosphatidylglycerol + Orthophosphate (R02029, EC 3.1.3.27). Catalysed by phosphatidylglycerophosphatase A: I862_05265.
- D-Glucose 6-phosphate <=> D-Fructose 6-phosphate (R00771, EC 5.3.1.9). Catalysed by glucose-6-phosphate isomerase: I862_04085.
- Cys-Gly <=> Glycine + L-Cysteine. Cys-Gly + H2O <=> L-Cysteine + Glycine (R00899, EC 3.4.11.1). Catalysed by leucyl aminopeptidase: I862_01245.
- Glutathione <=> R-S-Glutathione. RX + Glutathione <=> Halide + R-S-Glutathione (R03522, EC 2.5.1.18). Catalysed by glutathione S-transferase: I862_00540, I862_06320.
- R-S-Cysteinylglycine <=> S-Substituted L-cysteine. R-S-Cysteinylglycine + H2O <=> S-Substituted L-cysteine + Glycine (R04951, EC 3.4.11.1). Catalysed by leucyl aminopeptidase: I862_01245.
- ITP <=> IDP. ATP + IDP <=> ADP + ITP (R00722, EC 2.7.4.6). Catalysed by nucleoside-diphosphate kinase: ndk.
- Acyl-[acyl-carrier protein] <=> trans-2,3-Dehydroacyl-[acyl-carrier protein]. Acyl-[acyl-carrier protein] + NADP+ <=> trans-2,3-Dehydroacyl-[acyl-carrier protein] + NADPH + H+ (R01404, EC 1.3.1.10). Catalysed by enoyl-[acyl-carrier protein] reductase I: I862_05595.
- Nicotinamide D-ribonucleotide <=> NAD+. ATP + Nicotinamide D-ribonucleotide <=> Diphosphate + NAD+ (R00137, EC 2.7.7.18). Catalysed by nicotinate-nucleotide adenylyltransferase: I862_04525.
- Nicotinamide D-ribonucleotide <=> Nicotinamide. Nicotinamide D-ribonucleotide + Diphosphate <=> Nicotinamide + 5-Phospho-alpha-D-ribose 1-diphosphate (R01271, EC 2.4.2.12). Catalysed by nicotinamide phosphoribosyltransferase: I862_01305.
- Nicotinamide D-ribonucleotide <=> Nicotinate D-ribonucleotide. Nicotinamide D-ribonucleotide + H2O <=> Nicotinate D-ribonucleotide + Ammonia (R02322, EC 3.5.1.42). Catalysed by nicotinamide-nucleotide amidase: I862_05270.
- beta-D-Fructose 6-phosphate <=> alpha-D-Glucose 6-phosphate. alpha-D-Glucose 6-phosphate <=> beta-D-Fructose 6-phosphate (R02740, EC 5.3.1.9). Catalysed by glucose-6-phosphate isomerase: I862_04085.
- 3-Oxoacyl-[acyl-carrier protein] <=> (3R)-3-Hydroxyacyl-[acyl-carrier protein]. (3R)-3-Hydroxyacyl-[acyl-carrier protein] + NADP+ <=> 3-Oxoacyl-[acyl-carrier protein] + NADPH + H+ (R02767, EC 1.1.1.100). Catalysed by 3-oxoacyl-[acyl-carrier protein] reductase: I862_03420.
- (3R)-3-Hydroxyacyl-[acyl-carrier protein] <=> trans-2,3-Dehydroacyl-[acyl-carrier protein]. (3R)-3-Hydroxyacyl-[acyl-carrier protein] <=> trans-2,3-Dehydroacyl-[acyl-carrier protein] + H2O (R10208, EC 4.2.1.59). Catalysed by 3-hydroxyacyl-[acyl-carrier-protein] dehydratase: fabZ.
- UDP-N-acetylmuramoyl-L-alanine <=> UDP-N-acetylmuramoyl-L-alanyl-D-glutamate. ATP + UDP-N-acetylmuramoyl-L-alanine + D-Glutamate <=> ADP + Orthophosphate + UDP-N-acetylmuramoyl-L-alanyl-D-glutamate (R02783, EC 6.3.2.9). Catalysed by UDP-N-acetylmuramoylalanine--D-glutamate ligase: murD (I862_07165).
- UDP-N-acetylmuramoyl-L-alanyl-gamma-D-glutamyl-L-lysine <=> UDPMurNAc(oyl-L-Ala-D-gamma-Glu-L-Lys-D-Ala-D-Ala). ATP + UDP-N-acetylmuramoyl-L-alanyl-gamma-D-glutamyl-L-lysine + D-Alanyl-D-alanine <=> ADP + Orthophosphate + UDPMurNAc(oyl-L-Ala-D-gamma-Glu-L-Lys-D-Ala-D-Ala) (R04573, EC 6.3.2.10). Catalysed by UDP-N-acetylmuramoyl-tripeptide--D-alanyl-D-alanine ligase: I862_03970.
- UDPMurNAc(oyl-L-Ala-D-gamma-Glu-L-Lys-D-Ala-D-Ala) <=> MurAc(oyl-L-Ala-D-gamma-Glu-L-Lys-D-Ala-D-Ala)-diphospho-undecaprenol. UDPMurNAc(oyl-L-Ala-D-gamma-Glu-L-Lys-D-Ala-D-Ala) + di-trans,poly-cis-Undecaprenyl phosphate <=> UMP + MurAc(oyl-L-Ala-D-gamma-Glu-L-Lys-D-Ala-D-Ala)-diphospho-undecaprenol (R05629, EC 2.7.8.13). Catalysed by phospho-N-acetylmuramoyl-pentapeptide-transferase: mraY.
- MurAc(oyl-L-Ala-D-gamma-Glu-L-Lys-D-Ala-D-Ala)-diphospho-undecaprenol <=> Undecaprenyl-diphospho-N-acetylmuramoyl-(N-acetylglucosamine)-L-alanyl-gamma-D-glutamyl-L-lysyl-D-alanyl-D-alanine. MurAc(oyl-L-Ala-D-gamma-Glu-L-Lys-D-Ala-D-Ala)-diphospho-undecaprenol + UDP-N-acetyl-alpha-D-glucosamine <=> Undecaprenyl-diphospho-N-acetylmuramoyl-(N-acetylglucosamine)-L-alanyl-gamma-D-glutamyl-L-lysyl-D-alanyl-D-alanine + UDP (R05662, EC 2.4.1.227). Catalysed by UDP-N-acetylglucosamine--N-acetylmuramyl-(pentapeptide) pyrophosphoryl-undecaprenol N-acetylglucosamine transferase: murG.
- Pantetheine <=> Pantetheine 4'-phosphate. ATP + Pantetheine <=> ADP + Pantetheine 4'-phosphate (R02971, EC 2.7.1.33). Catalysed by type III pantothenate kinase: I862_06275.
- Leukotriene B4 <=> Leukotriene A4. Leukotriene A4 + H2O <=> Leukotriene B4 (R03057, EC 3.3.2.6). Catalysed by leukotriene-A4 hydrolase: I862_07635.
- UDP-N-acetylmuramoyl-L-alanine <=> UDP-N-acetylmuramate. ATP + UDP-N-acetylmuramate + L-Alanine <=> ADP + Orthophosphate + UDP-N-acetylmuramoyl-L-alanine (R03193, EC 6.3.2.8). Catalysed by UDP-N-acetylmuramate--alanine ligase: murC (I862_03710).
- D-Allose 6-phosphate <=> D-Allulose 6-phosphate (R09030, EC 5.3.1.6). Catalysed by ribose 5-phosphate isomerase B: I862_05950.
- Phylloquinone <=> Phylloquinol. Phylloquinone + NADH + H+ <=> Phylloquinol + NAD+ (R03816, EC 1.6.5.2). Catalysed by NAD(P)H dehydrogenase (quinone): I862_01535, I862_06650.
- Glutaminyl-tRNA <=> L-Glutamyl-tRNA(Gln). Glutaminyl-tRNA + L-Glutamate + Orthophosphate + ADP <=> L-Glutamyl-tRNA(Gln) + L-Glutamine + ATP + H2O (R03905, EC 6.3.5.7). Catalysed by aspartyl-tRNA(Asn)/glutamyl-tRNA(Gln) amidotransferase subunit A: I862_06960; aspartyl-tRNA(Asn)/glutamyl-tRNA(Gln) amidotransferase subunit B: I862_06790; aspartyl-tRNA(Asn)/glutamyl-tRNA(Gln) amidotransferase subunit C: I862_01315.
- L-Selenomethionine <=> Selenomethionyl-tRNA(Met). ATP + L-Selenomethionine + tRNA(Met) <=> AMP + Diphosphate + Selenomethionyl-tRNA(Met) (R04773, EC 6.1.1.10). Catalysed by methionyl-tRNA synthetase: I862_03365.
- (S)-2-Aminobutanoate <=> 2-Oxobutanoate. (S)-2-Aminobutanoate + 2-Oxoglutarate <=> 2-Oxobutanoate + L-Glutamate (R10991, EC 2.6.1.42). Catalysed by branched-chain amino acid aminotransferase: I862_07075.
- (S)-2-Aminobutanoate <=> gamma-L-Glutamyl-L-2-aminobutyrate. ATP + L-Glutamate + (S)-2-Aminobutanoate <=> ADP + Orthophosphate + gamma-L-Glutamyl-L-2-aminobutyrate (R10993, EC 6.3.2.2). Catalysed by glutamate---cysteine ligase: I862_04710.
- gamma-L-Glutamyl-L-2-aminobutyrate <=> Ophthalmate. ATP + gamma-L-Glutamyl-L-2-aminobutyrate + Glycine <=> ADP + Orthophosphate + Ophthalmate (R10994, EC 6.3.2.3). Catalysed by glutathione synthase: I862_03815.
- H. pylori KDO2-lipid IVA <=> Stearoyl-KDO2-lipid IVA. Octadecanoyl-[acyl-carrier protein] + H. pylori KDO2-lipid IVA <=> Stearoyl-KDO2-lipid IVA + Acyl-carrier protein (R12193, EC 2.3.1.-). Catalysed by Kdo2-lipid IVA lauroyltransferase/acyltransferase: I862_04000.
- Acyl-[acyl-carrier protein] <=> Acyl phosphate. Acyl-[acyl-carrier protein] + Orthophosphate <=> Acyl phosphate + Acyl-carrier protein (R12240, EC 2.3.1.274). Catalysed by phosphate acyltransferase: I862_04995.
- Acyl-[acyl-carrier protein] + Malonyl-[acyl-carrier protein] <=> 3-Oxoacyl-[acyl-carrier protein] + CO2 + Acyl-carrier protein (R02768, EC 2.3.1.179). Catalysed by 3-oxoacyl-[acyl-carrier-protein] synthase II: I862_00280.

## Other genes on the map
- I862_06095: cytochrome c oxidase, cbb3-type subunit I [K00404; EC 7.1.1.9]
- I862_06100: cytochrome c oxidase, cbb3-type subunit II [K00405]
- I862_06110: cytochrome c oxidase, cbb3-type subunit III [K00406]
- I862_06105: hypothetical protein [K00407]
- I862_00840: ubiquinol-cytochrome c reductase iron-sulfur subunit [K00411; EC 7.1.1.8]
- I862_00835: cytochrome b [K00412]
- I862_06050: cytochrome c1, heme protein [K00413]
- I862_06025: F0F1 ATP synthase subunit A [K02108]
- I862_06035: F0F1 ATP synthase subunit B' [K02109]
- I862_06040: ATP synthase B chain precursor [K02109]
- I862_06030: F0F1 ATP synthase subunit C [K02110]
- I862_03940: ATP synthase F0F1 subunit alpha [K02111; EC 7.1.2.2, 7.2.2.1]
- I862_03925: F0F1 ATP synthase subunit beta [K02112; EC 7.1.2.2, 7.2.2.1]
- I862_03945: F0F1 ATP synthase subunit delta [K02113]
- I862_03920: ATP synthase, F1 sector, epsilon subunit epsilon [K02114]
- I862_03935: F0F1 ATP synthase subunit gamma [K02115]
- I862_04110: peptidoglycan synthetase FtsI [K03587; EC 3.4.16.4]
- I862_06665: NADH dehydrogenase [K03885; EC 1.6.5.9]
- I862_04475: penicillin-binding protein 1a [K05366; EC 2.4.99.28, 3.4.16.4]
- I862_05970: membrane carboxypeptidase [K05366; EC 2.4.99.28, 3.4.16.4]
- I862_04540: peptidoglycan glycosyltransferase [K05515; EC 3.4.16.4]
- I862_04010: serine-type D-Ala-D-Ala carboxypeptidase [K07258; EC 3.4.16.4]
- I862_00330: D-alanyl-meso-diaminopimelate endopeptidase [K07259; EC 3.4.16.4, 3.4.21.-]
- I862_06065: cytochrome c, membrane-bound [K08738]
- I862_02175: hypothetical protein [K21163]

## Modules complete in this genome
- Pyrimidine ribonucleotide biosynthesis, UMP => UDP/UTP,CDP/CTP (M00052)
- Cytochrome c oxidase, cbb3-type (M00156)
- Deoxyribonucleotide biosynthesis, ADP/GDP/CDP/UDP => dATP/dGTP/dCTP/dUTP (M00053)
- Succinate dehydrogenase, prokaryotes (M00149)
- Citrate cycle, first carbon oxidation, oxaloacetate => 2-oxoglutarate (M00010)
- Citrate cycle, second carbon oxidation, 2-oxoglutarate => oxaloacetate (M00011)
- PRPP biosynthesis, ribose-5P => PRPP (M00005)
- Glutathione biosynthesis, glutamate => glutathione (M00118)
- Pentose phosphate pathway, non-oxidative phase, fructose-6P => ribose-5P (M00007)
- Citrate cycle (TCA cycle, Krebs cycle) (M00009)
- Coenzyme A biosynthesis, pantothenate => CoA (M00120)
- Cytochrome bc1 complex respiratory unit (M00151)
- F-type ATPase, prokaryotes and chloroplasts (M00157)
- Fatty acid biosynthesis, elongation (M00083)
- CAM (Crassulacean acid metabolism), dark (M00168)
- Pyruvate oxidation, pyruvate => acetyl-CoA (M00307)
- Phosphatidylethanolamine (PE) biosynthesis, PA => PS => PE (M00093)
- Lipoic acid biosynthesis, plants and bacteria, octanoyl-ACP => dihydrolipoyl-E2/H (M00881)
- Pyrimidine deoxyribonucleotide biosynthesis, UDP => dTTP (M00938)
- UDP-GlcNAc biosynthesis, prokaryotes, Fru-6P => UDP-GlcNAc (M00909)
- UDP-MurNAc biosynthesis, Fru-6P => UDP-MurNAc (M00995)
- UDP-GlcA/GalA biosynthesis, UDP-Glc => UDP-GlcA => UDP-GalA (M00999)
- GDP-Man biosynthesis, Fru-6P => GDP-Man (M01000)

## Related pathways
- Glycolysis / Gluconeogenesis; Citrate cycle (TCA cycle); Pentose phosphate pathway; Pentose and glucuronate interconversions; Fructose and mannose metabolism; Ascorbate and aldarate metabolism; Fatty acid biosynthesis; Fatty acid degradation; Mycolic acid biosynthesis; Ubiquinone and other terpenoid-quinone biosynthesis; Oxidative phosphorylation; Arginine biosynthesis; Purine metabolism; Pyrimidine metabolism; Alanine, aspartate and glutamate metabolism; Glycine, serine and threonine metabolism; Monobactam biosynthesis; Cysteine and methionine metabolism; Valine, leucine and isoleucine degradation; Valine, leucine and isoleucine biosynthesis; Lysine biosynthesis; Lysine degradation; Tyrosine metabolism; Benzoate degradation; Tryptophan metabolism; Phenylalanine, tyrosine and tryptophan biosynthesis; Selenocompound metabolism; D-Amino acid metabolism; Glutathione metabolism; Amino sugar and nucleotide sugar metabolism; Lipopolysaccharide biosynthesis; Biosynthesis of various nucleotide sugars; Exopolysaccharide biosynthesis; Peptidoglycan biosynthesis; Glycerolipid metabolism; Glycerophospholipid metabolism; Pyruvate metabolism; Glyoxylate and dicarboxylate metabolism; Propanoate metabolism; Butanoate metabolism; One carbon pool by folate; Methane metabolism; Carbon fixation by Calvin cycle; Other carbon fixation pathways; Thiamine metabolism; Riboflavin metabolism; Vitamin B6 metabolism; Nicotinate and nicotinamide metabolism; Pantothenate and CoA biosynthesis; Biotin metabolism; Lipoic acid metabolism; Folate biosynthesis; Porphyrin metabolism; Terpenoid backbone biosynthesis; Nitrogen metabolism
